Cardiolipin Biosynthesis CL(15:0/19:0/20:0/i-21:0) (SMP0662566)

Organism: Rattus norvegicus
Category: Metabolite Pathway / Metabolic
Propagated by homology from SMP0222050

Summary
Cardiolipin (CL) is an important component of the inner mitochondrial membrane where it constitutes about 20% of the total lipid composition. It is essential for the optimal function of numerous enzymes that are involved in mitochondrial energy metabolism (Wikipedia). Cardiolipin biosynthesis occurs mainly in the mitochondria, but there also exists an alternative synthesis route for CDP-diacylglycerol that takes place in the endoplasmic reticulum. This second route may supplement this pathway. All membrane-localized enzymes are coloured dark green in the image. First, dihydroxyacetone phosphate (or glycerone phosphate) from glycolysis is used by the cytosolic enzyme glycerol-3-phosphate dehydrogenase [NAD(+)] to synthesize sn-glycerol 3-phosphate. Second, the mitochondrial outer membrane enzyme glycerol-3-phosphate acyltransferase esterifies an acyl-group to the sn-1 position of sn-glycerol 3-phosphate to form 1-acyl-sn-glycerol 3-phosphate (lysophosphatidic acid or LPA). Third, the enzyme 1-acyl-sn-glycerol-3-phosphate acyltransferase converts LPA into phosphatidic acid (PA or 1,2-diacyl-sn-glycerol 3-phosphate) by esterifying an acyl-group to the sn-2 position of the glycerol backbone. PA is then transferred to the inner mitochondrial membrane to continue cardiolipin synthesis. Fourth, magnesium-dependent phosphatidate cytidylyltransferase catalyzes the conversion of PA into CDP-diacylglycerol. Fifth, CDP-diacylglycerol--glycerol-3-phosphate 3-phosphatidyltransferase synthesizes phosphatidylglycerophosphate (PGP). Sixth, phosphatidylglycerophosphatase and protein-tyrosine phosphatase dephosphorylates PGP to form phosphatidylglycerol (PG). Last, cardiolipin synthase catalyzes the synthesis of cardiolipin by transferring a phosphatidyl group from a second CDP-diacylglycerol to PG. It requires a divalent metal cation cofactor.

References
PMID 15057822, PMID 22673903, PMID 15489334, PMID 15632090